371601.0 (lanl/friendlyNets): Propanoate metabolism
Organism: Bacteroides xylanisolvens
8 reactions and 12 genes.
The model file names no subsystems; reactions are grouped by the subsystem or pathway that their identifiers have in BiGG, VMH, KEGG or MetaCyc, so a group may be only a fragment of its pathway.

1. (S)-methylmalonyl-CoA carboxy-lyase (propanoyl-CoA-forming) (rxn00672_c0), EC 4.1.1.41, 4.1.1.94, 7.2.4.3
   H+ + D-methylmalonyl-CoA => CO2 + Propionyl-CoA  (cytosol)
   Genes: UYI76207.1 or UYI73512.1 or UYI76204.1

2. propanoyl-CoA:formate C-propanoyltransferase (rxn04794_c0), EC 2.3.1.-, 2.3.1.54
   2-Oxobutyrate + CoA <=> Formate + Propionyl-CoA  (cytosol)
   Genes: UYI73268.1

3. propanoyl-CoA:phosphate propanoyltransferase (rxn00670_c0), EC 2.3.1.-, 2.3.1.222, 2.3.1.8
   Phosphate + Propionyl-CoA <=> Propionyl phosphate + CoA  (cytosol)
   Genes: UYI74252.1

4. glycerone-phosphate phosphate-lyase (methylglyoxal-forming) (rxn00748_c0), EC 4.2.3.3
   Glycerone-phosphate => 2-Oxopropanal + Phosphate  (cytosol)
   Genes: UYI75772.1 or UYI76391.1

5. aldose reductase (methylglyoxal) (rxn01832_c0), EC 1.1.1.-
   NADPH + H+ + 2-Oxopropanal <=> Acetol + NADP  (cytosol)
   Genes: UYI76705.1 or UYI76366.1

6. Propionyladenylate:CoA propionyltransferase (rxn00675_c0), EC 6.2.1.1, 6.2.1.17
   Propionyladenylate + CoA => AMP + H+ + Propionyl-CoA  (cytosol)
   Genes: UYI74137.1

7. Propane-1,2-diol:NAD+ oxidoreductase (rxn01615_c0), EC 1.1.1.77
   1,2-Propanediol + NAD <=> NADH + H+ + L-Lactaldehyde  (cytosol)
   Genes: UYI74119.1

8. Propane-1,3-diol:NAD+ 1-oxidoreductase (rxn01710_c0), EC 1.1.1.1, 1.1.1.202
   Propanal + NADH + H+ <=> Optal + NAD  (cytosol)
   Genes: UYI73494.1

Genes: UYI76207.1, UYI73512.1, UYI76204.1, UYI73268.1, UYI75772.1, UYI76391.1, UYI74252.1, UYI74137.1, UYI74119.1, UYI76705.1, UYI76366.1, UYI73494.1